Gut microbiome atlas model msp_0318: Reactions with no subsystem (part 3 of 3)
Organism: Alistipes indistinctus (metagenomic species pangenome msp_0318)
544 reactions.

reaction | equation | compartment | EC | gene rule | PMID
Monoamide of a dicarboxylic acid amidohydrolase | H2O + Monoamide of a dicarboxylic acid -> NH3 + Dicarboxylate | cytosol | 3.5.1.3 | - | -
NADH:protein-disulfide oxidoreductase | NAD + Protein dithiol -> NADH + H+ + Protein disulfide | cytosol | 1.8.1.8 | - | -
NADPH:protein-disulfide oxidoreductase | NADP + Protein dithiol <-> NADPH + H+ + Protein disulfide | cytosol | 1.8.1.8 | - | -
UDPglucose:poly(glycerol-phosphate) alpha-D-glucosyltransferase | UDP-glucose + (Glycerophosphate)n <-> UDP + alpha-D-Glucosylpoly(glycerol phosphate) | cytosol | 2.4.1.52 | - | -
S-(2-Hydroxyacyl)glutathione hydrolase | H2O + S-(2-Hydroxyacyl)glutathione -> GSH + 2-Hydroxy carboxylate | cytosol | 3.1.2.6 | - | -
arsenate reductase | 2 GSH + 2 H+ + Arsenate <-> H2O + Oxidized glutathione + Arsenite | cytosol | 1.20.4.1 | - | -
glutathione:NAD+ oxidoreductase | NADH + H+ + Oxidized glutathione -> NAD + 2 GSH | cytosol | 1.8.1.7 | - | -
Aminoacyl-tRNA aminoacylhydrolase | H2O + N-Substituted aminoacyl-tRNA -> H+ + tRNA + N-Substituted amino acid | cytosol | 3.1.1.29 | - | -
Digalactosyl-diacylglycerol galactohydrolase | H2O + DGDG -> Galactose + MGDG | cytosol | 3.2.1.22 | - | -
D-Galactosyl-N-acetyl-D-galactosaminyl-(N-acetylneuraminyl)-D- | H2O + GM1 -> Galactose + GM2 | cytosol | 3.2.1.23 | - | -
Cyanoglycoside glucohydrolase | H2O + Cyanoglycoside -> D-Glucose + Cyanohydrin | cytosol | 3.2.1.21 | - | -
rxn06889 | cis-3-Chloro-2-propene-1-ol -> 2 H+ + cis-3-Chloroallyl aldehyde | cytosol | 1.1.1.1 | - | -
Formyl-L-methionyl peptide amidohydrolase | H2O + Formyl-L-methionyl peptide <-> Formate + H+ + Methionyl peptide | cytosol | 3.5.1.88 | - | -
rubredoxin:superoxide oxidoreductase | 2 H+ + O2- + Reduced rubredoxin <-> H2O2 + Oxidized rubredoxin | cytosol | 1.15.1.2 | - | -
N-carbamoyl-L-amino acid amidohydrolase | H2O + H+ + N-Carbamoyl-L-amino acid <-> CO2 + NH3 + L-Amino acid | cytosol | 3.5.1.87 | - | -
rxn07056 | H2O + Amide -> NH3 + Carboxylic acid | cytosol | 3.5.1.1, 3.5.1.2, 3.5.1.3, 3.5.1.4, 3.5.1.5, 3.5.1.6, 3.5.1.12, 3.5.1.19, 3.5.1.20, 3.5.1.29, 3.5.1.30, 3.5.1.35, 3.5.1.38, 3.5.1.42, 3.5.1.43, 3.5.1.44 | - | -
NADH:quinone oxidoreductase | NADH + H+ + Chinone -> NAD + Quinol | cytosol | 1.6.5.2 | - | -
rxn07310 | [enzyme]-lysine + Dehydrospermidine <-> 1,3-Propanediamine + N-(4-Aminobutylidene)-[enzyme]-lysine | cytosol | 2.5.1.46 | - | -
Spermidine:eIF5A-lysine 4-aminobutyltransferase | Spermidine + [enzyme]-lysine <-> H+ + 1,3-Propanediamine + [eIF5A-precursor]-deoxyhypusine | cytosol | 2.5.1.46 | - | -
Spermidine dehydrogenase | 4-Aminobutanal + 1,3-Propanediamine + FADH2 -> H2O + FAD + Spermidine | cytosol | - | - | -
rxn07309 | NADH + H+ + N-(4-Aminobutylidene)-[enzyme]-lysine -> NAD + [eIF5A-precursor]-deoxyhypusine | cytosol | 2.5.1.46 | - | -
rxn07846 | 2 GTP <-> 2 PPi + cdiGMP | cytosol | 4.6.1.- | - | -
3-oxoacyl-[acyl-carrier-protein] reductase (n-C12:1) | NADPH + H+ + 3-oxo-cis-dodec-5-enoyl-[acyl-carrier protein] -> NADP + (R)-3-hydroxy-cis-dodec-5-enoyl-[acyl-carrier protein] | cytosol | 1.1.1.100 | - | -
3-oxoacyl-[acyl-carrier-protein] reductase (n-C14:1) | NADPH + H+ + 3-oxo-cis-myristol-7-eoyl-[acyl-carrier protein] -> NADP + (R)-3-hydroxy-cis-myristol-7-eoyl-[acyl-carrier protein] | cytosol | 1.1.1.100 | - | -
3-oxoacyl-[acyl-carrier-protein] reductase (n-C16:1) | NADPH + H+ + 3-oxo-cis-palm-9-eoyl-[acyl-carrier protein] -> NADP + (R)-3-hydroxy-cis-palm-9-eoyl-[acyl-carrier protein] | cytosol | 1.1.1.100 | - | -
3-oxoacyl-[acyl-carrier-protein] reductase (n-C18:0) | NADPH + H+ + 3-Oxooctadecanoyl-[acyl-carrier protein] -> NADP + R-3-Hydroxyoctadecanoyl-acyl-carrierprotein- | cytosol | 1.1.1.100 | - | -
3-oxoacyl-[acyl-carrier-protein] reductase (n-C18:1) | NADPH + H+ + 3-oxo-cis-vacc-11-enoyl-[acyl-carrier protein] -> NADP + (R)-3-hydroxy-cis-vacc-11-enoyl-[acyl-carrier protein] | cytosol | 1.1.1.100 | - | -
3-oxoacyl-[acyl-carrier-protein] reductase (n-C4:0) | NADPH + H+ + Acetoacetyl-ACP -> NADP + (R)-3-Hydroxyacyl-[acyl-carrier protein] | cytosol | 1.1.1.100 | - | -
Arbutin 6-phosphate glucohydrolase | H2O + Arbutin-6P -> D-glucose-6-phosphate + Quinol | cytosol | 3.2.1.86 | - | -
Biotin synthase | S-Adenosyl-L-methionine + S + Dethiobiotin -> L-Methionine + H+ + BIOT + 5'-Deoxyadenosine | cytosol | 2.8.1.6 | - | -
cyclopropane fatty acid synthase (Phosphatidylglycerol, n-C16:0) | 2 S-Adenosyl-L-methionine + Phosphatidylglycerol dihexadec-9-enoyl -> 2 S-Adenosyl-homocysteine + 2 H+ + cyclopropane phosphatidylglycerol dihexadec-9,10-cyclo-anoyl | cytosol | 2.1.1.79 | - | -
cyclopropane fatty acid synthase (Phosphatidylglycerol, n-C18:0) | 2 S-Adenosyl-L-methionine + Phosphatidylglycerol dioctadec-11-enoyl -> 2 S-Adenosyl-homocysteine + 2 H+ + cyclopropane phosphatidylglycerol dioctadec-11,12-cyclo-anoyl | cytosol | 2.1.1.79 | - | -
diacylglycerol kinase (n-C12:0) | ATP + 1,2-Diacyl-sn-glycerol didodecanoyl -> ADP + 1,2-didodecanoyl-sn-glycerol 3-phosphate | cytosol | 2.7.1.107 | - | -
diacylglycerol kinase (n-C14:0) | ATP + 1,2-Diacyl-sn-glycerol ditetradecanoyl -> ADP + 1,2-ditetradecanoyl-sn-glycerol 3-phosphate | cytosol | 2.7.1.107 | - | -
diacylglycerol kinase (n-C14:1) | ATP + 1,2-Diacyl-sn-glycerol ditetradec-7-enoyl -> ADP + 1,2-ditetradec-7-enoyl-sn-glycerol 3-phosphate | cytosol | 2.7.1.107 | - | -
diacylglycerol kinase (n-C16:0) | ATP + 1,2-Diacyl-sn-glycerol dihexadecanoyl -> ADP + 1,2-dihexadecanoyl-sn-glycerol 3-phosphate | cytosol | 2.7.1.107 | - | -
diacylglycerol kinase (n-C16:1) | ATP + 1,2-Diacyl-sn-glycerol dihexadec-9-enoyl -> ADP + 1,2-dihexadec-9-enoyl-sn-glycerol 3-phosphate | cytosol | 2.7.1.107 | - | -
diacylglycerol kinase (n-C18:0) | ATP + 1,2-Diacyl-sn-glycerol dioctadecanoyl -> ADP + 1,2-dioctadecanoyl-sn-glycerol 3-phosphate | cytosol | 2.7.1.107 | - | -
diacylglycerol kinase (n-C18:1) | ATP + 1,2-Diacyl-sn-glycerol dioctadec-11-enoyl -> ADP + 1,2-dioctadec-11-enoyl-sn-glycerol 3-phosphate | cytosol | 2.7.1.107 | - | -
enoyl-[acyl-carrier-protein] reductase (NADH) (n-C12:1) | NADH + H+ + trans-3-cis-5-dodecenoyl-[acyl-carrier protein] -> NAD + cis-dodec-5-enoyl-[acyl-carrier protein] | cytosol | 1.3.1.9 | - | -
enoyl-[acyl-carrier-protein] reductase (NADPH) (n-C12:1) | NADPH + H+ + trans-3-cis-5-dodecenoyl-[acyl-carrier protein] -> NADP + cis-dodec-5-enoyl-[acyl-carrier protein] | cytosol | 1.3.1.10 | - | -
enoyl-[acyl-carrier-protein] reductase (NADH) (n-C14:1) | NADH + H+ + trans-3-cis-7-myristoleoyl-[acyl-carrier protein] -> NAD + Tetradecenoyl-ACP | cytosol | 1.3.1.9 | - | -
enoyl-[acyl-carrier-protein] reductase (NADPH) (n-C14:1) | NADPH + H+ + trans-3-cis-7-myristoleoyl-[acyl-carrier protein] -> NADP + Tetradecenoyl-ACP | cytosol | 1.3.1.10 | - | -
enoyl-[acyl-carrier-protein] reductase (NADH) (n-C16:1) | NADH + H+ + trans-3-cis-9-palmitoleoyl-[acyl-carrier protein] -> NAD + Hexadecenoyl-ACP | cytosol | 1.3.1.9 | - | -
enoyl-[acyl-carrier-protein] reductase (NADPH) (n-C16:1) | NADPH + H+ + trans-3-cis-9-palmitoleoyl-[acyl-carrier protein] -> NADP + Hexadecenoyl-ACP | cytosol | 1.3.1.10 | - | -
enoyl-[acyl-carrier-protein] reductase (NADH) (n-C18:0) | NADH + H+ + trans-octadec-2-enoyl-[acyl-carrier protein] -> NAD + Octadecanoyl-ACP | cytosol | 1.3.1.9 | - | -
enoyl-[acyl-carrier-protein] reductase (NADPH) (n-C18:0) | NADPH + H+ + trans-octadec-2-enoyl-[acyl-carrier protein] -> NADP + Octadecanoyl-ACP | cytosol | 1.3.1.10 | - | -
enoyl-[acyl-carrier-protein] reductase (NADH) (n-C18:1) | NADH + H+ + trans-3-cis-11-vacceoyl-[acyl-carrier protein] -> NAD + Octadecenoyl-ACP | cytosol | 1.3.1.9 | - | -
enoyl-[acyl-carrier-protein] reductase (NADPH) (n-C18:1) | NADPH + H+ + trans-3-cis-11-vacceoyl-[acyl-carrier protein] -> NADP + Octadecenoyl-ACP | cytosol | 1.3.1.10 | - | -
fatty-acid-CoA ligase (decanoate transport via vectoral Co-A coupling) | ATP + CoA + H+ + Decanoate -> PPi + AMP + Decanoyl-CoA | cytosol | 6.2.1.3 | - | -
fatty-acid-CoA ligase (hexanoate transport via vectoral Co-A coupling) | ATP + CoA + H+ + Hexanoate -> PPi + AMP + Hexanoyl-CoA | cytosol | 6.2.1.3 | - | -
fatty-acid-CoA ligase (octanoate transport via vectoral Co-A coupling) | ATP + CoA + H+ + octanoate -> PPi + AMP + Octanoyl-CoA | cytosol | 6.2.1.3 | - | -
Glycerophosphodiester phosphodiesterase (Glycerophosphoserine) | H2O + Glycerophosphoserine -> L-Serine + Glycerol-3-phosphate | cytosol | 3.1.4.46 | - | -
heptosyltransferase IV (LPS core synthesis) | ADP-L-glycero-D-manno-heptose + glucosyl-glucosyl-galactosyl-glucosyl-inner core oligosaccharide lipid A <-> ADP + core oligosaccharide lipid A | cytosol | 2.4.1.56 | - | -
murein L,D-carboxypeptidase (murein5px4p) (periplasm) | H2O + two disacharide linked murein units, pentapeptide crosslinked tetrapeptide (A2pm->D-ala) (middle of chain) <-> Ala-Ala + two disacharide linked murein units, tripeptide crosslinked tetrapeptide (A2pm->D-ala) (middle of chain) | cytosol | 3.4.17.13 | - | -
murein L,D-carboxypeptidase (murein5p5p) (periplasm) | H2O + two linked disacharide pentapeptide murein units (uncrosslinked, middle of chain) <-> Ala-Ala + two linked disacharide pentapeptide and tripeptide murein units (uncrosslinked, middle of chain) | cytosol | 3.4.17.13 | - | -
murein L,D-carboxypeptidase (murein5px3p) (periplasm) | H2O + two disacharide linked murein units, pentapeptide corsslinked tripeptide (A2pm->A2pm) (middle of chain) <-> Ala-Ala + two disacharide linked murein units, tripeptide crosslinked tripeptide (A2pm->A2pm) (middle of chain) | cytosol | 3.4.17.13 | - | -
5'-nucleotidase (dIMP) | H2O + dIMP -> Phosphate + H+ + Deoxyinosine | cytosol | 3.1.3.5 | - | -
phosphoadenylyl-sulfate reductase (glutaredoxin) | 3-phosphoadenylylsulfate + glutaredoxin (reduced) -> Adenosine 3-5-bisphosphate + Sulfite + glutaredoxin (oxidized) | cytosol | 1.8.4.8 | - | -
Adenosine 3',5'-bisphosphate 3'(2')-phosphohydrolase | H2O + Adenosine 3-5-bisphosphate -> Phosphate + AMP + H+ | cytosol | 3.1.3.7 | - | -
Phospholipase A1 (phosphatidylglycerol, n-C12:0) (periplasm) | H2O + Phosphatidylglycerol didodecanoyl -> H+ + ddca + 2-Acyl-sn-glycero-3-phosphoglycerol dodecanoyl | cytosol | 3.1.1.32 | - | -
Lysophospholipase L2 (2-acylglycerophosphoglycerol, n-C12:0) | H2O + 2-Acyl-sn-glycero-3-phosphoglycerol dodecanoyl -> H+ + ddca + Glycerophosphoglycerol | cytosol | 3.1.1.5 | - | -
Glycerophosphodiester phosphodiesterase (Glycerophosphoglycerol) | H2O + Glycerophosphoglycerol -> Glycerol-3-phosphate + Glycerol | cytosol | 3.1.4.46 | - | -
Phospholipase A1 (phosphatidylglycerol, n-C14:0) (periplasm) | H2O + Phosphatidylglycerol ditetradecanoyl -> H+ + Myristic acid + 2-Acyl-sn-glycero-3-phosphoglycerol tetradecanoyl | cytosol | 3.1.1.32 | - | -
Lysophospholipase L2 (2-acylglycerophosphoglycerol, n-C14:0) | H2O + 2-Acyl-sn-glycero-3-phosphoglycerol tetradecanoyl -> H+ + Glycerophosphoglycerol + Myristic acid | cytosol | 3.1.1.5 | - | -
Phospholipase A1 (phosphatidylglycerol, n-C14:1) (periplasm) | H2O + Phosphatidylglycerol ditetradec-7-enoyl -> H+ + tetradecenoate + 2-Acyl-sn-glycero-3-phosphoglycerol tetradec-7-enoyl | cytosol | 3.1.1.32 | - | -
Lysophospholipase L2 (2-acylglycerophosphoglycerol, n-C14:1) | H2O + 2-Acyl-sn-glycero-3-phosphoglycerol tetradec-7-enoyl -> H+ + Glycerophosphoglycerol + tetradecenoate | cytosol | 3.1.1.5 | - | -
Phospholipase A1 (phosphatidylglycerol, n-C16:0) (periplasm) | H2O + Phosphatidylglycerol dihexadecanoyl -> H+ + Palmitate + 2-Acyl-sn-glycero-3-phosphoglycerol hexadecanoyl | cytosol | 3.1.1.32 | - | -
Lysophospholipase L2 (2-acylglycerophosphoglycerol, n-C16:0) | H2O + 2-Acyl-sn-glycero-3-phosphoglycerol hexadecanoyl -> H+ + Palmitate + Glycerophosphoglycerol | cytosol | 3.1.1.5 | - | -
Phospholipase A1 (phosphatidylglycerol, n-C16:1) (periplasm) | H2O + Phosphatidylglycerol dihexadec-9-enoyl -> H+ + hexadecenoate + 2-Acyl-sn-glycero-3-phosphoglycerol hexadec-9-enoyl | cytosol | 3.1.1.32 | - | -
Lysophospholipase L2 (2-acylglycerophosphoglycerol, n-C16:1) | H2O + 2-Acyl-sn-glycero-3-phosphoglycerol hexadec-9-enoyl -> H+ + Glycerophosphoglycerol + hexadecenoate | cytosol | 3.1.1.5 | - | -
Phospholipase A1 (phosphatidylglycerol, n-C18:0) (periplasm) | H2O + Phosphatidylglycerol dioctadecanoyl -> H+ + ocdca + 2-Acyl-sn-glycero-3-phosphoglycerol octadecanoyl | cytosol | 3.1.1.32 | - | -
Lysophospholipase L2 (2-acylglycerophosphoglycerol, n-C18:0) | H2O + 2-Acyl-sn-glycero-3-phosphoglycerol octadecanoyl -> H+ + ocdca + Glycerophosphoglycerol | cytosol | 3.1.1.5 | - | -
Phospholipase A1 (phosphatidylglycerol, n-C18:1) (periplasm) | H2O + Phosphatidylglycerol dioctadec-11-enoyl -> H+ + octadecenoate + 2-Acyl-sn-glycero-3-phosphoglycerol octadec-11-enoyl | cytosol | 3.1.1.32 | - | -
Lysophospholipase L2 (2-acylglycerophosphoglycerol, n-C18:1) | H2O + 2-Acyl-sn-glycero-3-phosphoglycerol octadec-11-enoyl -> H+ + Glycerophosphoglycerol + octadecenoate | cytosol | 3.1.1.5 | - | -
Phospholipase A2 (phosphatidylglycerol, n-C12:0) (periplasm) | H2O + Phosphatidylglycerol didodecanoyl -> H+ + ddca + 1-Acyl-sn-glycero-3-phosphoglycerol dodecanoyl | cytosol | 3.1.1.4 | - | -
Lysophospholipase L1 (2-acylglycerophosphoglycerol, n-C12:0) (periplasm) | H2O + 1-Acyl-sn-glycero-3-phosphoglycerol dodecanoyl -> H+ + ddca + Glycerophosphoglycerol | cytosol | 3.1.1.5 | - | -
Phospholipase A2 (phosphatidylglycerol, n-C14:0) (periplasm) | H2O + Phosphatidylglycerol ditetradecanoyl -> H+ + Myristic acid + 1-Acyl-sn-glycero-3-phosphoglycerol tetradecanoyl | cytosol | 3.1.1.4 | - | -
Lysophospholipase L1 (2-acylglycerophosphoglycerol, n-C14:0) (periplasm) | H2O + 1-Acyl-sn-glycero-3-phosphoglycerol tetradecanoyl -> H+ + Glycerophosphoglycerol + Myristic acid | cytosol | 3.1.1.5 | - | -
Phospholipase A2 (phosphatidylglycerol, n-C14:1) (periplasm) | H2O + Phosphatidylglycerol ditetradec-7-enoyl -> H+ + tetradecenoate + 1-Acyl-sn-glycero-3-phosphoglycerol tetradec-7-enoyl | cytosol | 3.1.1.4 | - | -
Lysophospholipase L1 (2-acylglycerophosphoglycerol, n-C14:1) (periplasm) | H2O + 1-Acyl-sn-glycero-3-phosphoglycerol tetradec-7-enoyl -> H+ + Glycerophosphoglycerol + tetradecenoate | cytosol | 3.1.1.5 | - | -
Phospholipase A2 (phosphatidylglycerol, n-C16:0) (periplasm) | H2O + Phosphatidylglycerol dihexadecanoyl -> H+ + Palmitate + 1-Acyl-sn-glycero-3-phosphoglycerol hexadecanoyl | cytosol | 3.1.1.4 | - | -
Lysophospholipase L1 (2-acylglycerophosphoglycerol, n-C16:0) (periplasm) | H2O + 1-Acyl-sn-glycero-3-phosphoglycerol hexadecanoyl -> H+ + Palmitate + Glycerophosphoglycerol | cytosol | 3.1.1.5 | - | -
Phospholipase A2 (phosphatidylglycerol, n-C16:1) (periplasm) | H2O + Phosphatidylglycerol dihexadec-9-enoyl -> H+ + hexadecenoate + 1-Acyl-sn-glycero-3-phosphoglycerol hexadec-9-enoyl | cytosol | 3.1.1.4 | - | -
Lysophospholipase L1 (2-acylglycerophosphoglycerol, n-C16:1) (periplasm) | H2O + 1-Acyl-sn-glycero-3-phosphoglycerol hexadec-9-enoyl -> H+ + Glycerophosphoglycerol + hexadecenoate | cytosol | 3.1.1.5 | - | -
Phospholipase A2 (phosphatidylglycerol, n-C18:0) (periplasm) | H2O + Phosphatidylglycerol dioctadecanoyl -> H+ + ocdca + 1-Acyl-sn-glycero-3-phosphoglycerol octadecanoyl | cytosol | 3.1.1.4 | - | -
Lysophospholipase L1 (2-acylglycerophosphoglycerol, n-C18:0) (periplasm) | H2O + 1-Acyl-sn-glycero-3-phosphoglycerol octadecanoyl -> H+ + ocdca + Glycerophosphoglycerol | cytosol | 3.1.1.5 | - | -
Phospholipase A2 (phosphatidylglycerol, n-C18:1) (periplasm) | H2O + Phosphatidylglycerol dioctadec-11-enoyl -> H+ + octadecenoate + 1-Acyl-sn-glycero-3-phosphoglycerol octadec-11-enoyl | cytosol | 3.1.1.4 | - | -
Lysophospholipase L1 (2-acylglycerophosphoglycerol, n-C18:1) (periplasm) | H2O + 1-Acyl-sn-glycero-3-phosphoglycerol octadec-11-enoyl -> H+ + Glycerophosphoglycerol + octadecenoate | cytosol | 3.1.1.5 | - | -
polyphosphate kinase | ATP + Phosphate + H+ <-> ADP + PPi | cytosol | 2.7.4.1 | - | -
UDP-N-acetyl-D-galactosamine pyrophosphohydrolase (periplasm) | H2O + UDP-N-acetyl-D-galactosamine -> UMP + N-Acetyl-D-galactosamine 1-phosphate | cytosol | 3.6.1.45 | - | -
N-acetyl-D-galactosamine 1-phosphatase (periplasm) | H2O + N-Acetyl-D-galactosamine 1-phosphate -> Phosphate + H+ + N-Acetyl-D-chondrosamine | cytosol | 3.1.3.10 | - | -
UDP-N-acetyl-D-glucosamine pyrophosphohydrolase (periplasm) | H2O + UDP-N-acetylglucosamine -> UMP + N-Acetyl-D-glucosamine1-phosphate | cytosol | 3.6.1.45 | - | -
N-acetyl-D-glucosamine 1-phosphatase (periplasm) | H2O + N-Acetyl-D-glucosamine1-phosphate -> Phosphate + H+ + N-Acetyl-D-glucosamine | cytosol | 3.1.3.10 | - | -
UDPgalactose pyrophosphohydrolase | H2O + UDP-galactose -> UMP + D-Galactose 1-phosphate | cytosol | 3.6.1.45 | - | -
D-galactose 1-phosphatase | H2O + D-Galactose 1-phosphate -> Phosphate + H+ + Galactose | cytosol | 3.1.3.10 | - | -
UDP-D-glucuronate pyrophosphohydrolase (periplasm) | H2O + UDPglucuronate -> UMP + D-Glucuronate 1-phosphate | cytosol | 3.6.1.45 | - | -
Glucuronate 1-phosphate phosphatase (periplasm) | H2O + D-Glucuronate 1-phosphate -> Phosphate + H+ + Glucuronate | cytosol | - | - | -
1,4-alpha-glucan branching enzyme | Amylose <-> Glycogen | cytosol | 2.4.1.18 | - | -
cpd00155 phosphorylase | Phosphate + H+ + Glycogen <-> Glucose-1-phosphate + glycogen(n-1) | cytosol | 2.4.1.1 | - | -
glycogen phosphorylase | Phosphate + H+ + branching glycogen <-> Glucose-1-phosphate + glycogen(n-1)branch | cytosol | 2.4.1.1 | - | -
glycogen synthase (ADPGlc) | ADPglucose + glycogen(n-1) <-> ADP + Glycogen | cytosol | 2.4.1.21 | - | -
1,4-alpha-glucan branching enzyme (glycogen -> bglycogen) | Glycogen <-> branching glycogen | cytosol | 2.4.1.18 | - | -
glycogen synthase (UDPGlc) | UDP-glucose + glycogen(n-1) <-> UDP + Glycogen | cytosol | 2.4.1.11 | - | -
glutamate-5-semialdehyde dehydrogenase | NADH + L-Glutamyl 5-phosphate <-> NAD + Phosphate + L-Glutamate5-semialdehyde | cytosol | 1.2.1.41 | - | -
fatty-acid--CoA ligase (n-C26:0), peroxisomal | ATP + CoA + H+ + hexacosanoate -> PPi + AMP + Hexacosanoyl-CoA | cytosol | 6.2.1.3 | - | -
fatty-acid--CoA ligase (n-C24:0), peroxisomal | ATP + CoA + H+ + tetracosanoate -> PPi + AMP + Lignoceroyl-CoA | cytosol | 6.2.1.3 | - | -
fatty-acid--CoA ligase (octadecynoate) | ATP + CoA + H+ + octadecynoate -> PPi + AMP + Octadecynoyl-CoA | cytosol | 6.2.1.3 | - | -
NADH dehydrogenase, mitochondrial | NADH + H+ + Ubiquinone-6 -> NAD + Ubiquinol-6 | cytosol | 1.6.99.3 | - | -
biotin synthase | S + Dethiobiotin -> 2 H+ + BIOT | cytosol | 2.8.1.6 | - | -
mevalonate kinase (gtp) | GTP + Mevalonic acid -> GDP + 5-phosphomevalonate | cytosol | 2.7.1.36 | - | -
4-amino-5-hydroxymethyl-2-methylpyrimidine synthetase | AIR -> Phosphate + Glycolaldehyde + Toxopyrimidine | cytosol | - | - | -
dihydroxy-acid dehydratase (2,3-dihydroxy-3-methylpentanoate) | 2,3-Dihydroxy-3-methylvalerate -> H2O + (R)-2-Oxo-3-methylpentanoate | cytosol | 4.2.1.9 | - | -
alpha-amylase | Starch <-> Dextrin | cytosol | 3.2.1.1 | - | -
alpha-N-arabinofuranosidase | 2 H2O + Arabinan <-> 3 L-Arabinose | cytosol | 3.2.1.55 | - | -
Salicin 6-phosphate glucohydrolase | H2O + Salicin-6P -> D-glucose-6-phosphate + Saligenin | cytosol | 3.2.1.86 | - | -
xylan 1,4-beta-xylosidase | H2O + 1,4-beta-D-Xylan <-> Xylose | cytosol | 3.2.1.37 | - | -
fatty-acid--CoA ligase (Iso-C16:1) | ATP + CoA + Fatty acid (Iso-C16:1) -> PPi + AMP + Iso-C16:1 CoA | cytosol | 6.2.1.3 | - | -
fatty-acid--CoA ligase (anteiso-C17:1) | ATP + CoA + Fatty acid (Anteiso-C17:1) -> PPi + AMP + Anteiso-C17:1 CoA | cytosol | 6.2.1.3 | - | -
fatty-acid--CoA ligase (Iso-C17:1) | ATP + CoA + Fatty acid (Iso-C17:1) -> PPi + AMP + Iso-C17:1 CoA | cytosol | 6.2.1.3 | - | -
dCMP deaminase (CMP) | H2O + CMP + H+ -> NH3 + UMP | cytosol | 3.5.4.12 | - | -
NAD kinase (GTP) | NAD + GTP -> NADP + GDP | cytosol | 2.7.1.23 | - | -
NAD kinase (dGTP) | NAD + dGTP -> NADP + dGDP | cytosol | 2.7.1.23 | - | -
NAD kinase (dTTP) | NAD + TTP -> NADP + dTDP | cytosol | 2.7.1.23 | - | -
cob(I)alamin adenosyltransferase | H2O + ATP + Cbl <-> Phosphate + PPi + Calomide | cytosol | 2.5.1.17 | - | -
CDP-glycerol:poly(glycerophosphate) glycerophosphotransferase | 45 CDPglycerol + N-Acetyl-beta-D-mannosaminyl-1,4-N-acetyl-D- glucosaminyldiphosphoundecaprenol -> 45 CMP + Prenol-45n teichoic acid | cytosol | 2.7.8.12 | - | -
Poly(glycerol-phosphate) alpha-glucosyltransferase | 45 UDP-glucose + Prenol-45n teichoic acid -> 45 UDP + Prenol-45n teichoic acid-glucose substituted | cytosol | 2.4.1.52 | - | -
isoheptadecanoyl-phosphatidylserine decarboxylase | CO2 + Diisoheptadecanoylphosphatidylethanolamine -> 2 H+ + Diisoheptadecanoylphosphatidylserine | cytosol | 4.1.1.65 | - | -
anteisoheptadecanoyl-phosphatidylserine decarboxylase | CO2 + Dianteisoheptadecanoylphosphatidylethanolamine -> 2 H+ + Dianteisoheptadecanoylphosphatidylserine | cytosol | 4.1.1.65 | - | -
isotetradecanoyl-phosphatidylserine decarboxylase | CO2 + Diisotetradecanoylphosphatidylethanolamine -> 2 H+ + Diisotetradecanoylphosphatidylserine | cytosol | 4.1.1.65 | - | -
isopentadecanoyl-phosphatidylserine decarboxylase | CO2 + Diisopentadecanoylphosphatidylethanolamine -> 2 H+ + Diisopentadecanoylphosphatidylserine | cytosol | 4.1.1.65 | - | -
anteisopentadecanoyl-phosphatidylserine decarboxylase | CO2 + Dianteisopentadecanoylphosphatidylethanolamine -> 2 H+ + Dianteisopentadecanoylphosphatidylserine | cytosol | 4.1.1.65 | - | -
isohexadecanoyl-phosphatidylserine decarboxylase | CO2 + Diisohexadecanoylphosphatidylethanolamine -> 2 H+ + Diisohexadecanoylphosphatidylserine | cytosol | 4.1.1.65 | - | -
isoheptadecanoyl-Diacylglycerol kinase | ATP + 1,2-Diisoheptadecanoyl-sn-glycerol -> ADP + 1,2-diisoheptadecanoyl-sn-glycerol 3-phosphate | cytosol | 2.7.1.107 | - | -
anteisoheptadecanoyl-Diacylglycerol kinase | ATP + 1,2-Dianteisoheptadecanoyl-sn-glycerol -> ADP + 1,2-dianteisoheptadecanoyl-sn-glycerol 3-phosphate | cytosol | 2.7.1.107 | - | -
isotetradecanoyl-Diacylglycerol kinase | ATP + 1,2-Diisotetradecanoyl-sn-glycerol -> ADP + 1,2-diisotetradecanoyl-sn-glycerol 3-phosphate | cytosol | 2.7.1.107 | - | -
isopentadecanoyl-Diacylglycerol kinase | ATP + 1,2-Diisopentadecanoyl-sn-glycerol -> ADP + 1,2-diisopentadecanoyl-sn-glycerol 3-phosphate | cytosol | 2.7.1.107 | - | -
anteisopentadecanoyl-Diacylglycerol kinase | ATP + 1,2-Dianteisopentadecanoyl-sn-glycerol -> ADP + 1,2-dianteisopentadecanoyl-sn-glycerol 3-phosphate | cytosol | 2.7.1.107 | - | -
isohexadecanoyl-Diacylglycerol kinase | ATP + 1,2-Diisohexadecanoyl-sn-glycerol -> ADP + 1,2-diisohexadecanoyl-sn-glycerol 3-phosphate | cytosol | 2.7.1.107 | - | -
palmitoyl-lipoteichoic acid synthesis (n=24), linked, unsubstituted | 24 CDPglycerol + Diglucosyl-1,2 dipalmitoylglycerol -> 24 CMP + Palmitoyllipoteichoic acid (n=24), linked, unsubstituted | cytosol | 2.7.8.12 | - | -
palmitoyl-lipoteichoic acid synthesis (n=24), linked, glucose substituted | 24 UDP-glucose + Palmitoyllipoteichoic acid (n=24), linked, unsubstituted -> 24 UDP + Palmitoyllipoteichoic acid (n=24), linked, glucose substituted | cytosol | 2.4.1.52 | - | -
myristoyl-lipoteichoic acid synthesis (n=24), linked, unsubstituted | 24 CDPglycerol + Diglucosyl-1,2 dimyristoylglycerol -> 24 CMP + Myristoyllipoteichoic acid (n=24), linked, unsubstituted | cytosol | 2.7.8.12 | - | -
myristoyl-lipoteichoic acid synthesis (n=24), linked, glucose substituted | 24 UDP-glucose + Myristoyllipoteichoic acid (n=24), linked, unsubstituted -> 24 UDP + Myristoyllipoteichoic acid (n=24), linked, glucose substituted | cytosol | 2.4.1.52 | - | -
stearoyl-lipoteichoic acid synthesis (n=24), linked, unsubstituted | 24 CDPglycerol + Diglucosyl-1,2 distearoylglycerol -> 24 CMP + Stearoyllipoteichoic acid (n=24), linked, unsubstituted | cytosol | 2.7.8.12 | - | -
stearoyl-lipoteichoic acid synthesis (n=24), linked, glucose substituted | 24 UDP-glucose + Stearoyllipoteichoic acid (n=24), linked, unsubstituted -> 24 UDP + Stearoyllipoteichoic acid (n=24), linked, glucose substituted | cytosol | 2.4.1.52 | - | -
isoheptadecanoyl-lipoteichoic acid synthesis (n=24), linked, unsubstituted | 24 CDPglycerol + Diglucosyl-1,2 diisoheptadecanoylglycerol -> 24 CMP + Isoheptadecanoyllipoteichoic acid (n=24), linked, unsubstituted | cytosol | 2.7.8.12 | - | -
isoheptadecanoyl-lipoteichoic acid synthesis (n=24), linked, glucose substituted | 24 UDP-glucose + Isoheptadecanoyllipoteichoic acid (n=24), linked, unsubstituted -> 24 UDP + Isoheptadecanoyllipoteichoic acid (n=24), linked, glucose substituted | cytosol | 2.4.1.52 | - | -
anteisoheptadecanoyl-lipoteichoic acid synthesis (n=24), linked, unsubstituted | 24 CDPglycerol + Diglucosyl-1,2 dianteisoheptadecanoylglycerol -> 24 CMP + Anteisoheptadecanoyllipoteichoic acid (n=24), linked, unsubstituted | cytosol | 2.7.8.12 | - | -
anteisoheptadecanoyl-lipoteichoic acid synthesis (n=24), linked, glucose substituted | 24 UDP-glucose + Anteisoheptadecanoyllipoteichoic acid (n=24), linked, unsubstituted -> 24 UDP + Anteisoheptadecanoyllipoteichoic acid (n=24), linked, glucose substituted | cytosol | 2.4.1.52 | - | -
isotetradecanoyl-lipoteichoic acid synthesis (n=24), linked, unsubstituted | 24 CDPglycerol + Diglucosyl-1,2 diisotetradecanoylglycerol -> 24 CMP + Isotetradecanoyllipoteichoic acid (n=24), linked, unsubstituted | cytosol | 2.7.8.12 | - | -
isotetradecanoyl-lipoteichoic acid synthesis (n=24), linked, glucose substituted | 24 UDP-glucose + Isotetradecanoyllipoteichoic acid (n=24), linked, unsubstituted -> 24 UDP + Isotetradecanoyllipoteichoic acid (n=24), linked, glucose substituted | cytosol | 2.4.1.52 | - | -
isopentadecanoyl-lipoteichoic acid synthesis (n=24), linked, unsubstituted | 24 CDPglycerol + Diglucosyl-1,2 diisopentadecanoylglycerol -> 24 CMP + Isopentadecanoyllipoteichoic acid (n=24), linked, unsubstituted | cytosol | 2.7.8.12 | - | -
isopentadecanoyl-lipoteichoic acid synthesis (n=24), linked, glucose substituted | 24 UDP-glucose + Isopentadecanoyllipoteichoic acid (n=24), linked, unsubstituted -> 24 UDP + Isopentadecanoyllipoteichoic acid (n=24), linked, glucose substituted | cytosol | 2.4.1.52 | - | -
anteisopentadecanoyl-lipoteichoic acid synthesis (n=24), linked, unsubstituted | 24 CDPglycerol + Diglucosyl-1,2 dianteisopentadecanoylglycerol -> 24 CMP + Anteisopentadecanoyllipoteichoic acid (n=24), linked, unsubstituted | cytosol | 2.7.8.12 | - | -
anteisopentadecanoyl-lipoteichoic acid synthesis (n=24), linked, glucose substituted | 24 UDP-glucose + Anteisopentadecanoyllipoteichoic acid (n=24), linked, unsubstituted -> 24 UDP + Anteisopentadecanoyllipoteichoic acid (n=24), linked, glucose substituted | cytosol | 2.4.1.52 | - | -
isohexadecanoyl-lipoteichoic acid synthesis (n=24), linked, unsubstituted | 24 CDPglycerol + Diglucosyl-1,2 diisohexadecanoylglycerol -> 24 CMP + Isohexadecanoyllipoteichoic acid (n=24), linked, unsubstituted | cytosol | 2.7.8.12 | - | -
isohexadecanoyl-lipoteichoic acid synthesis (n=24), linked, glucose substituted | 24 UDP-glucose + Isohexadecanoyllipoteichoic acid (n=24), linked, unsubstituted -> 24 UDP + Isohexadecanoyllipoteichoic acid (n=24), linked, glucose substituted | cytosol | 2.4.1.52 | - | -
fatty-acid--CoA ligase (Iso-C14:0) | ATP + CoA + H+ + fa1 -> PPi + AMP + Iso-C14:0 CoA | cytosol | 6.2.1.3 | - | -
fatty-acid--CoA ligase (anteiso-C15:0) | ATP + CoA + H+ + fa4 -> PPi + AMP + Anteiso-C15:0 CoA | cytosol | 6.2.1.3 | - | -
fatty-acid--CoA ligase (Iso-C15:0) | ATP + CoA + H+ + fa3 -> PPi + AMP + Iso-C15:0 CoA | cytosol | 6.2.1.3 | - | -
fatty-acid--CoA ligase (Iso-C16:0) | ATP + CoA + H+ + fa6 -> PPi + AMP + Iso-C16:0 CoA | cytosol | 6.2.1.3 | - | -
fatty-acid--CoA ligase (anteiso-C17:0) | ATP + CoA + H+ + fa12 -> PPi + AMP + Anteiso-C17:0 CoA | cytosol | 6.2.1.3 | - | -
fatty-acid--CoA ligase (Iso-C17:0) | ATP + CoA + H+ + fa11 -> PPi + AMP + Iso-C17:0 CoA | cytosol | 6.2.1.3 | - | -
S-Adenosyl-L-methionine:tRNA (guanine-N1-)-methyltransferase | S-Adenosyl-L-methionine + tRNA guanine -> S-Adenosyl-homocysteine + H+ + tRNA containing N1-methylguanine | cytosol | 2.1.1.31 | - | -
S-Adenosyl-L-methionine:tRNA (guanine-N7-)-methyltransferase | S-Adenosyl-L-methionine + tRNA guanine -> S-Adenosyl-homocysteine + tRNA containing N7-methylguanine | cytosol | 2.1.1.33 | - | -
S-Adenosyl-L-methionine:tRNA (guanosine-2'-O-)-methyltransferase | S-Adenosyl-L-methionine + tRNA guanine -> S-Adenosyl-homocysteine + H+ + tRNA containing 2'-O-methylguanosine | cytosol | 2.1.1.34 | - | -
rxn11599 | H2O + Penicillin G -> H+ + Benzylpenicilloic acid | cytosol | 3.5.2.6 | - | -
4-(phosphonooxy)threonine:NAD oxidoreductase | NAD + 4-(Phosphonooxy)-threonine <-> NADH + CO2 + 3-Amino-2-oxopropyl phosphate | cytosol | 1.1.1.262 | - | -
Plasmenylcholine 2-acylhydrolase | H2O + Plasmenylcholine -> Carboxylic acid + H+ + 1-Alkenylglycerophosphocholine | cytosol | 3.1.1.4 | - | -
ferrochelatase | Fe2+ + Protoporphyrin <-> Heme + 2 H+ | cytosol | - | - | -
4-oxalmesaconate hydratase | H2O + 4-Carboxy-2-hydroxyhexa-2,4-dienedioate <-> 4-oxalcitromalate | cytosol | 4.2.1.80 | - | -
adenine phosphoribosyltransferase | PPi + AICAR <-> PRPP + C04051 | cytosol | 2.4.2.7 | - | -
Gly-Cys aminopeptidase | H2O + Gly-Cys -> Glycine + L-Cysteine | cytosol | 3.4.11.2 | - | -
Gly-Leu aminopeptidase | H2O + Gly-Leu -> Glycine + L-Leucine | cytosol | 3.4.11.2 | - | -
Gly-Phe aminopeptidase | H2O + Gly-Phe -> Glycine + L-Phenylalanine | cytosol | 3.4.11.2 | - | -
Gly-Try aminopeptidase | H2O + Gly-Tyr -> Glycine + L-Tyrosine | cytosol | 3.4.11.2 | - | -
3-Hydroxybutyryl-CoA-hydratase | H2O + Crotonyl-CoA <-> 3-Hydroxybutyryl-CoA | cytosol | - | - | -
3-Hydroxybutyryl-CoA-reductase | NAD + 3-Hydroxybutyryl-CoA <-> NADH + H+ + Acetoacetyl-CoA | cytosol | - | - | -
ferredoxin-NADP reductase | NADP + H+ + ferrodoxin (reduced form 4:2) <-> NADPH + ferrodoxin (oxidized form 4:2) | cytosol | 1.18.1.2 | - | -
NADH dehydrogenase (methylmenaquinone7 & no proton) | NADH + H+ + methylmenaquinone 7 -> NAD + methymenaquinol 7 | cytosol | 1.6.99.3 | - | -
Peptidoglycan subunit synthesis | 2 Undecaprenyl-diphospho-N-acetylmuramoyl--N-acetylglucosamine-L-ala-D-glu-meso-2-6-diaminopimeloyl-D-ala-D-ala -> 2 H+ + 2 Bactoprenyl diphosphate + two linked disacharide pentapeptide murein units (uncrosslinked, middle of chain) | cytosol | - | - | -
ATP:N-acetyl-D-hexosamine 1-phosphotransferase | ATP + N-Acetyl-D-hexosamine <-> ADP + N-Acetyl-alpha-D-hexosamine 1-phosphate | cytosol | 2.7.1.162 | - | -
[enzyme]-S-sulfanylcysteine:tRNA-uridine sulfurtransferase(ATP-hydrolysing) | ATP + tRNA uridine + C15812 <-> PPi + AMP + C15811 + tRNA containing s2U | cytosol | 2.8.1.4 | - | -